One subsystem of AGORA2 Streptococcus pneumoniae GA04672, a genome-scale metabolic model of Streptococcus pneumoniae GA04672, version 2.01: 20 reactions and 8 genes.

1. Amylomaltase (maltotriose), EC 2.4.1.25
   Maltose + maltotriose => D-glucose + Maltotetraose  (cytosol)
   Genes: CN26_RS13380
   MetaNetX MNXR94163

2. beta-glucosidase (methyl-alpha-D-glucoside), EC 3.2.1.21
   H2O + alpha-Methyl-D-glucoside <=> D-glucose + methanol  (cytosol)
   Genes: CN26_RS04760 or CN26_RS12880
   MetaNetX MNXR94312

3. beta-glucosidase, EC 3.2.1.21
   H2O + beta-Methylglucoside <=> D-glucose + methanol  (cytosol)
   Genes: CN26_RS12880 or CN26_RS04760
   MetaNetX MNXR94313

4. Amylomaltase (maltotetraose), EC 2.4.1.25
   Maltose + Maltotetraose => D-glucose + maltopentaose  (cytosol)
   Genes: CN26_RS13380
   MetaNetX MNXR94164

5. Amylomaltase (maltopentaose), EC 2.4.1.25
   Maltose + maltopentaose => D-glucose + Maltohexaose  (cytosol)
   Genes: CN26_RS13380
   MetaNetX MNXR94165

6. Amylomaltase (maltohexaose), EC 2.4.1.25
   Maltose + Maltohexaose => D-glucose + maltoheptaose  (cytosol)
   Genes: CN26_RS13380
   MetaNetX MNXR94166

7. Maltodextrin phosphorylase (maltoheptaose), EC 2.4.1.1
   maltoheptaose + phosphate <=> D-Glucose 1-phosphate + Maltohexaose  (cytosol)
   Genes: CN26_RS13375
   MetaNetX MNXR39736

8. Maltodextrin phosphorylase (maltopentaose), EC 2.4.1.1
   maltopentaose + phosphate <=> D-Glucose 1-phosphate + Maltotetraose  (cytosol)
   Genes: CN26_RS13375
   MetaNetX MNXR83380

9. Maltodextrin phosphorylase (maltohexaose), EC 2.4.1.1
   Maltohexaose + phosphate <=> D-Glucose 1-phosphate + maltopentaose  (cytosol)
   Genes: CN26_RS13375
   MetaNetX MNXR39735

10. Alpha-Amylase, Extracellular (Glygn2 -> Glygn4)
   glycogen, structure 2 (glycogenin-1,6-{7[1,4-Glc], 4[1,4-Glc]}) + 8 H2O => 8 D-glucose + glycogen, structure 4 (glycogenin-1,6-{2[1,4-Glc], [1,4-Glc]})  (extracellular space)
   MetaNetX MNXR95833

11. Oligo-1, 6-Glucosidase (Glygn4 -> Glygn5), Extracellular
   glycogen, structure 4 (glycogenin-1,6-{2[1,4-Glc], [1,4-Glc]}) + H2O => D-glucose + glycogen, structure 5 (glycogenin-2[1,4-Glc])  (extracellular space)
   MetaNetX MNXR102083

12. Glucoamylase, Extracellular (Glygn5 -> Malt)
   glycogen, structure 5 (glycogenin-2[1,4-Glc]) + H2O => Tyr-194 of apo-glycogenin protein (primer for glycogen synthesis) + Maltose  (extracellular space)
   MetaNetX MNXR100033

13. 1,4-beta-D-Glucan glucohydrolase, EC 3.2.1.21
   cellobiose + H2O => 2 D-glucose  (cytosol)
   Genes: CN26_RS04760 or CN26_RS12880
   MetaNetX MNXR6106

14. beta-fructofuranosidase, EC 3.2.1.26
   H2O + Sucrose 6-phosphate => D-Fructose + D-Glucose 6-phosphate  (cytosol)
   MetaNetX MNXR82862

15. glycogen synthase (ADPGlc), EC 2.4.1.21
   ADP alpha-D-glucoside(2-) => ADP + Glycogen + H+  (cytosol)
   Genes: CN26_RS08475
   MetaNetX MNXR80378

16. glycogen phosphorylase
   Glycogen + phosphate => D-Glucose 1-phosphate  (cytosol)
   Genes: CN26_RS13375
   MetaNetX MNXR93939

17. Alpha-Glucosidase, EC 3.2.1.20
   H2O + Maltose => 2 D-glucose  (cytosol)
   Genes: CN26_RS04925
   KEGG R00028; MetaNetX MNXR101350

18. maltose-6-phosphate hydrolase, EC 3.2.1.122
   H2O + Maltose 6-phosphate => D-Glucose 6-phosphate + D-glucose  (cytosol)
   MetaNetX MNXR93691

19. maltose O-acetyltransferase, EC 2.3.1.79
   Acetyl-CoA + Maltose <=> Acetyl-maltose + CoA  (cytosol)
   Genes: CN26_RS11515
   MetaNetX MNXR3392

20. trehalose-6-phosphate hydrolase, EC 3.2.1.93
   H2O + alpha,alpha-Trehalose 6-phosphate => D-Glucose 6-phosphate + D-glucose  (cytosol)
   Genes: CN26_RS12090
   MetaNetX MNXR93690

Subsystem: Starch and sucrose metabolism